Vitamin B6 metabolism in Lactiplantibacillus plantarum
Subsystem of Lactobacillus plantarum strain WLPL04 (Tjmoutinho/Lactobacillus), a genome-scale metabolic model of Lactiplantibacillus plantarum. It holds 7 reactions and 4 genes.
The model file names no subsystems; reactions are grouped by the subsystem or pathway that their identifiers have in BiGG, VMH, KEGG or MetaCyc, so a group may be only a fragment of its pathway.

1. D-erythrose 4-phosphate:NAD+ oxidoreductase (rxn01331_c), EC 1.2.1.72
   H2O + NAD + D-Erythrose4-phosphate → NADH + 2 H+ + 4-Phosphoerythronate  (cytosol)
   Genes: 1590_._156_._peg_._1372

2. ATP:pyridoxal 5'-phosphotransferase (rxn00124_c), EC 2.7.1.35
   ATP + Pyridoxal ⇌ ADP + Pyridoxal phosphate + H+  (cytosol)
   Genes: 1590_._156_._peg_._2268

3. O-Phospho-4-hydroxy-L-threonine phospho-lyase (adding water) (rxn03446_c), EC 4.2.3.1
   H2O + 4-(Phosphonooxy)-threonine → Phosphate + 4-Hydroxy-L-threonine  (cytosol)
   Genes: 1590_._156_._peg_._1071

4. ATP:pyridoxine 5'-phosphotransferase (rxn01396_c), EC 2.7.1.-, 2.7.1.35
   ATP + Pyridoxol ⇌ ADP + H+ + Pyridoxine phosphate  (cytosol)
   Genes: 1590_._156_._peg_._2268

5. ATP:pyridoxal 5'-phosphotransferase (rxn01807_c), EC 2.7.1.35
   ATP + PM ⇌ ADP + H+ + Pyridoxamine phosphate  (cytosol)
   Genes: 1590_._156_._peg_._2268

6. O-Phospho-4-hydroxy-L-threonine:2-oxoglutarate aminotransferase (rxn03445_c), EC 2.6.1.52
   2-Oxoglutarate + 4-(Phosphonooxy)-threonine ⇌ L-Glutamate + 2-Oxo-3-hydroxy-4-phosphobutanoate  (cytosol)
   Genes: 1590_._156_._peg_._419

7. Pyridoxal 5-phosphate synthase (rxn05144_c)
   L-Glutamine + Glyceraldehyde3-phosphate + D-Ribulose5-phosphate → 3 H2O + Phosphate + Pyridoxal phosphate + L-Glutamate + H+  (cytosol)

Genes: 1590_._156_._peg_._1372, 1590_._156_._peg_._2268, 1590_._156_._peg_._1071, 1590_._156_._peg_._419